One subsystem of EMBL GEMs Planomonospora sphaerica JCM 9374, a genome-scale metabolic model of Planomonospora sphaerica JCM 9374: 6 reactions and 7 genes.
The model file names no subsystems; reactions are grouped by the subsystem or pathway that their identifiers have in BiGG, VMH, KEGG or MetaCyc, so a group may be only a fragment of its pathway.

1. Fatty acid  CoA ligase  hexadecanoate, EC 6.2.1.3
   ATP + Coenzyme A + Hexadecanoate (n-C16:0) → AMP + Palmitoyl-CoA (n-C16:0CoA) + Diphosphate  (cytosol)
   Genes: WP_068894251.1 or WP_068898759.1 or WP_068899275.1 or WP_084008067.1 or WP_084008125.1 or WP_084008569.1 or WP_084008862.1

2. Fatty acid  CoA ligase  hexadecenoate
   ATP + Coenzyme A + Hexadecenoate (n-C16:1) → AMP + Hexadecenoyl-CoA (n-C16:1CoA) + Diphosphate  (cytosol)
   Genes: WP_068898759.1 or WP_084008125.1 or WP_084008569.1 or WP_084008862.1

3. Fatty acid  CoA ligase  octadecanoate, EC 6.2.1.3
   ATP + Coenzyme A + Octadecanoate (n-C18:0) → AMP + Diphosphate + Stearoyl-CoA (n-C18:0CoA)  (cytosol)
   Genes: WP_084008125.1

4. Fatty acid  CoA ligase  octadecenoate
   ATP + Coenzyme A + Octadecenoate (n-C18:1) → AMP + Octadecenoyl-CoA (n-C18:1CoA) + Diphosphate  (cytosol)
   Genes: WP_068898759.1 or WP_084008125.1 or WP_084008569.1 or WP_084008862.1

5. Fatty-acid--CoA ligase
   ATP + Coenzyme A + Arachidic acid → AMP + Diphosphate + Arachidyl coenzyme A  (cytosol)
   Genes: WP_084008125.1

6. Fatty-acid--CoA ligase (octanoate), EC 6.2.1.3
   ATP + Coenzyme A + Octanoate (n-C8:0) → AMP + Octanoyl-CoA (n-C8:0CoA) + Diphosphate  (cytosol)
   Genes: WP_084008125.1

Subsystem: Fatty acid activation